Butanoate metabolism in Aeromonas hydrophila 187
Subsystem of AGORA2 Aeromonas hydrophila 187, a genome-scale metabolic model of Aeromonas hydrophila 187, version 2.01. It holds 10 reactions and 15 genes.

reaction | equation | compartment | EC | gene rule | PMID
3HBCOAE: (S)-3-Hydroxybutanoyl-coa[c] 3-epimerase | (S)-3-hydroxybutanoyl-CoA(4-) ⇌ (R)-3-hydroxybutanoyl-CoA(4-) | cytosol | 5.1.2.3 | (F880_RS0117610 or F880_RS0113975) or (F880_RS0117610 or F880_RS0113975) | -
ACLDC: acetolactate decarboxylase | (S)-2-Acetolactate + proton → (R)-Acetoin + Carbon dioxide | cytosol | 4.1.1.5 | F880_RS0106285 or WP_017781859.1 | -
ACTNDH: acetoin dehydrogenase complex | (R)-Acetoin + Coenzyme A + Nicotinamide adenine dinucleotide ⇌ Acetaldehyde + Acetyl-CoA + proton + Nicotinamide adenine dinucleotide - reduced | cytosol | 2.3.1.190 | - | -
ACOAD2: acyl-CoA dehydrogenase (hexanoyl-CoA) | proton + trans-Hex-2-enoyl-CoA + Nicotinamide adenine dinucleotide - reduced ⇌ Hexanoyl-CoA (n-C6:0CoA) + Nicotinamide adenine dinucleotide | cytosol | 1.3.8.1 | F880_RS0105805 or F880_RS0100165 | -
BDH: (R)-3-Hydroxybutanoate:NAD+ oxidoreductase | (R)-3-hydroxybutyrate + Nicotinamide adenine dinucleotide ⇌ Acetoacetate + proton + Nicotinamide adenine dinucleotide - reduced | cytosol | 1.1.1.30 | F880_RS0104610 | -
GLUTCOADH2: glutaryl-CoA dehydrogenase | Flavin adenine dinucleotide oxidized + glutaryl-CoA(5-) + proton → crotonoyl-CoA(4-) + Carbon dioxide + Flavin adenine dinucleotide reduced | cytosol | 1.3.8.6 | F880_RS0119625 | -
ACOAD1: acyl-CoA dehydrogenase (butanoyl-CoA) | crotonoyl-CoA(4-) + proton + Nicotinamide adenine dinucleotide - reduced ⇌ Butanoyl-CoA + Nicotinamide adenine dinucleotide | cytosol | 1.3.8.1 | F880_RS0100165 or F880_RS0105805 | -
ACOAD1fi: acyl-CoA dehydrogenase (butanoyl-CoA) | Butanoyl-CoA + Flavin adenine dinucleotide oxidized → crotonoyl-CoA(4-) + Flavin adenine dinucleotide reduced | cytosol | - | WP_017781408.1 or WP_017783478.1 or F880_RS0102495 | -
HMGL: Hydroxymethylglutaryl-CoA lyase | Hydroxymethylglutaryl-CoA → Acetoacetate + Acetyl-CoA | cytosol | 4.1.3.4 | F880_RS0102470 or WP_017781403.1 | -
SSALxr: succinate-semialdehyde dehydrogenase (NAD), reversible | Water + Nicotinamide adenine dinucleotide + Succinic semialdehyde ⇌ 2 proton + Nicotinamide adenine dinucleotide - reduced + Succinate | cytosol | 1.2.1.16, 1.2.1.24 | WP_005301477.1 or WP_017783316.1 | -

Genes: F880_RS0117610, F880_RS0113975, F880_RS0106285, WP_017781859.1, F880_RS0100165, F880_RS0105805, WP_017781408.1, WP_017783478.1, F880_RS0102495, F880_RS0104610, F880_RS0119625, F880_RS0102470, WP_017781403.1, WP_005301477.1, WP_017783316.1